Genome-scale model of Yarrowia lipolytica W29 (yhong075-sketch/iyali26_gem): Cysteine and methionine metabolism
Organism: Yarrowia lipolytica
28 reactions and 29 genes.

- acetyl-CoA + L-homoserine => CoA + O-acetyl-L-homoserine in the cytoplasm. homoserine O-trans-acetylase (EC 2.3.1.31), encoded by YALI1_C33270g or COBRAProtein427.
- L-cysteine + O-acetyl-L-homoserine => acetate + L-cystathionine in the cytoplasm. cystathionine gamma-synthase (EC 2.5.1.48), encoded by YALI1_D21408g.
- H2O + L-cystathionine => pyruvate + ammonium + L-homocysteine in the cytoplasm. cystathionine b-lyase (EC 4.4.1.8, 4.4.1.13), encoded by YALI1_D00614g.
- 5-methyltetrahydropteroyltri-L-glutamic acid + L-homocysteine => L-methionine + tetrahydropteroyltri-L-glutamic acid in the cytoplasm. 5-methyltetrahydropteroyltriglutamate-homocysteine S-methyltransferase (EC 2.1.1.14), encoded by COBRAProtein64.
- H2O + L-methionine + ATP + H+_p+1 => phosphate + diphosphate + S-adenosyl-L-methionine in the cytoplasm. methionine adenosyltransferase (EC 2.5.1.6), encoded by YALI1_B19079g.
- S-adenosyl-L-methionine => CO2 + S-adenosylmethioninamine in the cytoplasm. adenosylmethionine decarboxylase (EC 4.1.1.50), encoded by COBRAProtein106 or YALI1_E24149g.
- S-adenosylmethioninamine + putrescine => 3 H+_p+1 + 5'-S-methyl-5'-thioadenosine + spermidine in the cytoplasm. spermidine synthase (EC 2.5.1.16), encoded by YALI1_E05701g or YALI1_E39295g.
- 4-methylthio-2-oxobutanoate + L-glutamate + H+_p+1 => 2-oxoglutarate + L-methionine in the cytoplasm. 2-keto-4-methylthiobutyrate transamination (EC 2.6.1.57), no gene assigned.
- H+_p+1 + 2-oxoglutarate + 3-Sulfino-L-alanine => L-glutamate + 3-Sulfinylpyruvate in the cytoplasm. 3-sulfino-L-alanine:2-oxoglutarate aminotransferase (EC 2.6.1.1), encoded by YALI1_B03198g or YALI1_F36966g.
- H2O + 3-Sulfinylpyruvate => pyruvate + H+_p+1 + sulphite in the cytoplasm. NO NAME, no gene assigned.
- S-methyl-5-thio-alpha-D-ribose 1-phosphate + 2 H+_p+1 <=> S-methyl-5-thio-D-ribulose 1-phosphate in the cytoplasm. 5-methylthioribose-1-phosphate isomerase (EC 5.3.1.23), encoded by COBRAProtein66.
- S-methyl-5-thio-D-ribulose 1-phosphate => 5-(methylsulfanyl)-2,3-dioxopentyl phosphate + H2O + 2 H+_p+1 in the cytoplasm. 5-methylthio-5-deoxy-D-ribulose 1-phosphate dehydratase (EC 4.2.1.109), encoded by COBRAProtein65.
- hydrogen sulfide + O-acetyl-L-serine + H+_p+1 => acetate + L-cysteine in the cytoplasm. cysteine synthase (EC 2.5.1.47), encoded by COBRAProtein257 or YALI1_F18920g or YALI1_D33380g.
- L-cysteine + O-succinyl-L-homoserine <=> L-cystathionine + succinate in the cytoplasm. O-succinylhomoserine lyase (L-cysteine) (EC 2.5.1.48, 4.4.1.1, 4.4.1.13), encoded by YALI1_D00614g or YALI1_F08705g.
- oxygen + L-cysteine => H+_p+1 + 3-Sulfino-L-alanine in the cytoplasm. L-Cysteine:oxygen oxidoreductase (EC 1.13.11.20), encoded by COBRAProtein1042.
- O-acetyl-L-homoserine + hydrogen sulfide + H+_p+1 => L-homocysteine + acetate in the cytoplasm. O-acetylhomoserine (thiol)-lyase (EC 2.5.1.49), encoded by YALI1_D33380g.
- L-homocysteine + S-adenosyl-L-methionine => L-methionine + S-adenosyl-L-homocysteine + H+_p+1 in the cytoplasm. homocysteine S-methyltransferase (EC 2.1.1.10, 2.1.1.-), encoded by YALI1_F32969g.
- H2O + S-adenosyl-L-homocysteine => L-homocysteine + adenosine in the cytoplasm. adenosylhomocysteinase (EC 3.3.1.1, 3.13.2.1), encoded by YALI1_F15517g.
- 2-oxoglutarate + L-cysteine <=> L-glutamate + Mercaptopyruvate in the cytoplasm. L-Cysteine:2-oxoglutarate aminotransferase (EC 2.6.1.1), encoded by YALI1_B03198g or YALI1_F36966g.
- sulphite + Mercaptopyruvate => pyruvate + Thiosulfate in the cytoplasm. 3-Mercaptopyruvate:cyanide sulfurtransferase (EC 2.8.1.2), encoded by YALI1_F30877g.
- O-acetyl-L-serine + Thiosulfate + Thioredoxin => H+_p+1 + acetate + L-cysteine + sulphite + Thioredoxin disulfide in the cytoplasm. O3-acetyl-L-serine:thiosulfate 2-amino-2-carboxyethyltransferase (reducing, L-cysteine-forming); O3-acetyl-L-serine acetate-lyase (thiosulfate-reducing, L-cysteine-forming) (EC 2.5.1.47), encoded by YALI1_D33380g or COBRAProtein257 or YALI1_F18920g.
- 5-(methylsulfanyl)-2,3-dioxopentyl phosphate + 3 H2O => 3 H+_p+1 + 4-methylthio-2-oxobutanoate + formate + phosphate in the cytoplasm. 2,3-diketo-5-methylthio-1-phosphopentane degradation reaction (EC 1.13.11.54, 1.13.11.53, 3.1.3.77), encoded by COBRAProtein11 and COBRAProtein12.
- phosphate + 5'-S-methyl-5'-thioadenosine => adenine + S-methyl-5-thio-alpha-D-ribose 1-phosphate + 2 H+_p+1 in the cytoplasm. 5'-methylthioadenosine phosphorylase (EC 2.4.2.28), encoded by COBRAProtein56.
- O-acetyl-L-homoserine + methanethiol => L-methionine + acetate in the cytoplasm. O-acetylhomoserine (thiol)-lyase (EC 2.5.1.49), encoded by YALI1_D33380g.
- acetyl-CoA + L-serine => CoA + O-acetyl-L-serine in the cytoplasm. serine O-acetyltransferase (EC 2.3.1.30), no gene assigned.
- O-succinyl-L-homoserine + H2O => ammonium + 2-oxobutanoate + succinate in the cytoplasm. O-succinylhomoserine lyase (elimination) (EC 2.5.1.48), encoded by YALI1_C30440g or YALI1_D21408g. Closed in the default model.
- L-serine => H2O + dehydroalanine in the cytoplasm. L-Serine hydro-lyase (EC 4.3.1.17), encoded by COBRAProtein470 or YALI1_B21155g.
- Thioredoxin + L-Methionine S-oxide => H2O + L-methionine + Thioredoxin disulfide in the cytoplasm. L-methionine:oxidized-thioredoxin S-oxidoreductase (EC 1.8.4.13, 1.8.4.14), encoded by YALI1_F32534g.